Path2Models BMID000000141386: Nicotinate and nicotinamide metabolism
Organism: Sulfolobus tokodaii (strain DSM 16993 / JCM 10545 / NBRC 100140 / 7)
16 reactions and 12 genes.
The model assigns no subsystems; reactions are grouped by the KEGG pathway of their KEGG reaction, so a group may be only a fragment of its pathway. Arrows are two-way because the pipeline did not curate directions.

- fumarate(2-) ⇌ maleate(2-) in the intracellular. Maleate cis-trans-isomerase (EC 5.2.1.1), encoded by STK_RS03685 [ST0656].
- H(+) + hydrogen peroxide + Iminoaspartate ⇌ dioxygen + L-aspartate(1-) in the intracellular. L-aspartate:oxygen oxidoreductase (EC 1.4.3.16), encoded by STK_RS06610 [ST1196].
- H(+) + H(+) + Iminoaspartate + NADPH ⇌ L-aspartate(1-) + NADP(+) in the intracellular. L-aspartate:NADP+ oxidoreductase (deaminating) (EC 1.4.1.21), encoded by STK_RS06610 [ST1196].
- H(+) + H(+) + NADH(2-) + Iminoaspartate ⇌ L-aspartate(1-) + NAD(+) in the intracellular. L-aspartate:NAD+ oxidoreductase (deaminating) (EC 1.4.1.21), encoded by STK_RS06610 [ST1196].
- H(+) + diphosphate(3-) + AMP + NAD(+) ⇌ NH4(+) + ATP + deamido-NAD(2-) in the intracellular. deamido-NAD+:ammonia ligase (AMP-forming) (EC 6.3.1.5, 6.3.5.1), encoded by STK_RS11915 [ST2159].
- H(+) + nicotinate beta-D-ribonucleotide + ATP ⇌ diphosphate(3-) + deamido-NAD(2-) in the intracellular. ATP:nicotinamide-nucleotide adenylyltransferase (EC 2.7.7.1, 2.7.7.18), encoded by STK_RS01690 [ST0302] or STK_RS03650 [ST0648].
- H2O + ATP + deamido-NAD(2-) + L-glutamine zwitterion ⇌ H(+) + diphosphate(3-) + AMP + NAD(+) + L-glutamate in the intracellular. Deamido-NAD+:L-glutamine amido-ligase (AMP-forming) (EC 6.3.1.5, 6.3.5.1), encoded by STK_RS11915 [ST2159].
- H(+) + ATP + beta-nicotinamide D-ribonucleotide ⇌ diphosphate(3-) + NAD(+) in the intracellular. ATP:nicotinamide-nucleotide adenylyltransferase (EC 2.7.7.1, 2.7.7.18), encoded by STK_RS01690 [ST0302] or STK_RS03650 [ST0648].
- H(+) + NADP(+) + ADP ⇌ ATP + NAD(+) in the intracellular. ATP:NAD+ 2'-phosphotransferase (EC 2.7.1.23), encoded by STK_RS11815 [ST2136].
- NADPH + NAD(+) ⇌ NADH(2-) + NADP(+) in the intracellular. NADPH:NAD+ oxidoreductase (EC 1.6.1.1, 1.6.1.2), encoded by STK_RS11815 [ST2136].
- 2 H(+) + 5-phosphoribosyl diphosphate + quinolinate(2-) ⇌ diphosphate(3-) + CO(2) + nicotinate beta-D-ribonucleotide in the intracellular. Nicotinate-nucleotide:pyrophosphate phosphoribosyltransferase (carboxylating) (EC 2.4.2.19), encoded by nadC [ST1198].
- H(+) + nicotinate + 5-phosphoribosyl diphosphate ⇌ diphosphate(3-) + nicotinate beta-D-ribonucleotide in the intracellular. Nicotinate D-ribonucleotide:diphosphate phosphoribosyltransferase (EC 2.4.2.11), encoded by STK_RS07725 [ST1376].
- Iminoaspartate + glycerone phosphate ⇌ 2 H2O + quinolinate(2-) + phosphate in the intracellular. glycerone phosphate:iminosuccinate alkyltransferase (cyclizing) (EC 2.5.1.72), encoded by nadA [ST1197].
- H(+) + nicotinate + alpha-D-ribose 1-phosphate(2-) ⇌ beta-D-ribosylnicotinate + phosphate in the intracellular. Nicotinate D-ribonucleoside:orthophosphate ribosyltransferase (EC 2.4.2.1), encoded by STK_RS13470 [ST2449].
- H(+) + nicotinamide + beta-D-ribose ⇌ beta-nicotinamide D-riboside + H2O in the intracellular. N-ribosylnicotinamide ribohydrolase (EC 3.2.2.1, 3.2.2.3), encoded by STK_RS04475 [ST0803] or STK_RS11720 [ST2115].
- H(+) + nicotinamide + alpha-D-ribose 1-phosphate(2-) ⇌ beta-nicotinamide D-riboside + phosphate in the intracellular. N-Ribosylnicotinamide:orthophosphate ribosyltransferase (EC 2.4.2.1), encoded by STK_RS13470 [ST2449].